One subsystem of GCF_001422865 (apachecolab/GEM-Generation-Pipeline), a genome-scale metabolic model of an organism or community that the file does not name: 3 reactions and 6 genes.
The model file names no subsystems; reactions are grouped by the subsystem or pathway that their identifiers have in BiGG, VMH, KEGG or MetaCyc, so a group may be only a fragment of its pathway.

- Glycolate + O2 → Glyoxylate + Hydrogen peroxide in the cytosol. Glycolate oxidase (EC 1.1.3.15), encoded by WP_235497342.1 or WP_235497493.1.
- Glyoxylate + H2O + NAD+ → 2 H+ + NADH + Oxalate in the cytosol. Glyoxylate oxidase, encoded by WP_056574597.1.
- (R)-3-Hydroxybutyryl-CoA ⇌ Crotonoyl-CoA + H2O in the cytosol. (3R)-3-Hydroxybutanoyl-CoA hydro-lyase (EC 4.2.1.55), encoded by WP_056574602.1 or WP_082480772.1 or WP_235497434.1.

Subsystem: Glyoxylate and dicarboxylate metabolism